TCA cycle I (prokaryotic) in an organism or community that the file does not name
Subsystem of filtered-Reactions.tbl (DriesClose/Validation-PaRMMoSaHN), a genome-scale metabolic model of an organism or community that the file does not name. It holds 8 reactions and 2 genes.

reaction | equation | compartment | EC | gene rule | PMID
acetyl-CoA:oxaloacetate C-acetyltransferase (thioester-hydrolysing) | H2O + Acetyl-CoA + Oxaloacetate => H+ + CoA + Citrate | cytosol | 2.3.3.3, 2.3.3.16, 2.3.3.1, 4.1.3.7 | BPNJPA_09110 | -
citrate hydroxymutase | Citrate <=> Isocitrate | cytosol | 4.2.1.3, 4.2.1.4 | BPNJPA_03405 | -
isocitrate hydro-lyase (cis-aconitate-forming) | Isocitrate <=> H2O + cis-Aconitate | cytosol | 4.2.1.3, 4.2.1.4 | BPNJPA_03405 | -
citrate hydro-lyase (cis-aconitate-forming) | Citrate <=> H2O + cis-Aconitate | cytosol | 4.2.1.3, 4.2.1.4 | BPNJPA_03405 | -
isocitrate hydro-lyase (cis-aconitate-forming) | D-threo-Isocitric acid <=> H2O + cis-Aconitate | cytosol | 4.2.1.3, 4.2.1.4 | BPNJPA_03405 | -
isocitrate hydro-lyase (cis-aconitate-forming) | D-erythro-Isocitric acid <=> H2O + cis-Aconitate | cytosol | 4.2.1.3, 4.2.1.4 | BPNJPA_03405 | -
citrate hydroxymutase | Citrate <=> D-threo-Isocitric acid | cytosol | 4.2.1.3, 4.2.1.4 | BPNJPA_03405 | -
citrate hydroxymutase | Citrate <=> D-erythro-Isocitric acid | cytosol | 4.2.1.3, 4.2.1.4 | BPNJPA_03405 | -

Genes: BPNJPA_09110, BPNJPA_03405